Cardiolipin Biosynthesis CL(8:0/i-13:0/20:0/23:0) (SMP0432676)

Organism: Mus musculus
Category: Metabolite Pathway / Metabolic

Summary
Cardiolipin (CL) is an important component of the inner mitochondrial membrane where it constitutes about 20% of the total lipid composition. It is essential for the optimal function of numerous enzymes that are involved in mitochondrial energy metabolism (Wikipedia). Cardiolipin biosynthesis occurs mainly in the mitochondria, but there also exists an alternative synthesis route for CDP-diacylglycerol that takes place in the endoplasmic reticulum. This second route may supplement this pathway. All membrane-localized enzymes are coloured dark green in the image. First, dihydroxyacetone phosphate (or glycerone phosphate) from glycolysis is used by the cytosolic enzyme glycerol-3-phosphate dehydrogenase [NAD(+)] to synthesize sn-glycerol 3-phosphate. Second, the mitochondrial outer membrane enzyme glycerol-3-phosphate acyltransferase esterifies an acyl-group to the sn-1 position of sn-glycerol 3-phosphate to form 1-acyl-sn-glycerol 3-phosphate (lysophosphatidic acid or LPA). Third, the enzyme 1-acyl-sn-glycerol-3-phosphate acyltransferase converts LPA into phosphatidic acid (PA or 1,2-diacyl-sn-glycerol 3-phosphate) by esterifying an acyl-group to the sn-2 position of the glycerol backbone. PA is then transferred to the inner mitochondrial membrane to continue cardiolipin synthesis. Fourth, magnesium-dependent phosphatidate cytidylyltransferase catalyzes the conversion of PA into CDP-diacylglycerol. Fifth, CDP-diacylglycerol--glycerol-3-phosphate 3-phosphatidyltransferase synthesizes phosphatidylglycerophosphate (PGP). Sixth, phosphatidylglycerophosphatase and protein-tyrosine phosphatase dephosphorylates PGP to form phosphatidylglycerol (PG). Last, cardiolipin synthase catalyzes the synthesis of cardiolipin by transferring a phosphatidyl group from a second CDP-diacylglycerol to PG. It requires a divalent metal cation cofactor.

References
PMID 3027100, PMID 3755721, PMID 3015943, PMID 1721057, PMID 16682971, PMID 16141072